beta-Alanine metabolism in Bartonella ancashensis
Subsystem of 1318743.3 (emmamglass/ProbioticsAndWomensHealth), a genome-scale metabolic model of Bartonella ancashensis. It holds 4 reactions and 4 genes.
The model file names no subsystems; reactions are grouped by the subsystem or pathway that their identifiers have in BiGG, VMH, KEGG or MetaCyc, so a group may be only a fragment of its pathway.
Identifiers like dex:HWD60_13890 are KEGG genes, often of other species, which seem to stand in for this genome's matching genes.

1. 3-Hydroxypropionyl-CoA hydro-lyase, EC 4.2.1.116, 4.2.1.17
   3-Hydroxypropanoyl-CoA <-> Acrylyl-CoA + H2O  (cytosol)
   Genes: dex:HWD60_13890

2. Propanoyl-Coa:(Acceptor) 2,3-Oxidoreductase, EC 1.3.99.3
   FADH2 + Acrylyl-CoA -> Propionyl-CoA + FAD  (cytosol)
   Genes: bpa:BPP3612

3. 3-aminopropanal:NAD+ oxidoreductase, EC 1.2.1.-, 1.2.1.19, 1.2.1.3
   3-Aminopropanal + H2O + NAD <-> beta-Alanine + NADH + 2 H+  (cytosol)
   Genes: banc:PU02_0022

4. Pantoate:Beta-Alanine Ligase (Amp-Forming), EC 6.3.2.1
   Pantoate + ATP + beta-Alanine -> PPi + AMP + 2 H+ + PAN  (cytosol)
   Genes: banc:PU02_1182